# Sulfur cycle - Helicobacter pylori F30
KEGG pathway hpf01320
Organism: Helicobacter pylori F30 (Prokaryotes > Bacteria > Campylobacterota > Helicobacter)
Derived from the reference map by orthology, which does not show that the pathway is active here.
Class: Pathway map

Reactions
Hydrogen sulfide => L-Cysteine. O-Acetyl-L-serine + Hydrogen sulfide <=> L-Cysteine + Acetate (R00897, EC 2.5.1.47). Catalysed by cysteine synthase: cysK (HPF30_1187).

Modules complete in this genome
Cysteine biosynthesis, serine => cysteine (M00021)
